Pathway: Ascorbate and aldarate metabolism - Hydrogenophaga sp. PAMC20947
KEGG pathway hyc00053
Organism: Hydrogenophaga sp. PAMC20947 (Prokaryotes > Bacteria > Betaproteobacteria > Hydrogenophaga)
The steps and any description are KEGG's general ones. This genome's genes are matched to them by orthology.
Class: Metabolism > Carbohydrate metabolism

## UDP-GlcA/GalA biosynthesis, UDP-Glc => UDP-GlcA => UDP-GalA (module M00999, complete in this genome)
1) UDP-glucose => UDP-glucuronate. UDP-glucose + H2O + 2 NAD+ <=> UDP-glucuronate + 2 NADH + 2 H+ (R00286, EC 1.1.1.22). Catalysed by UDPglucose 6-dehydrogenase: E5678_01475.
2) UDP-glucuronate <=> UDP-D-galacturonate (R01385, EC 5.1.3.6). Catalysed by UDP-glucuronate 4-epimerase: E5678_18320.

## Further reactions
* D-Glucuronolactone <=> D-Glucarate. D-Glucuronolactone + NAD+ + 2 H2O <=> D-Glucarate + NADH + H+ (R02957, EC 1.2.1.3). Catalysed by aldehyde dehydrogenase (NAD+): E5678_13145, E5678_13975, E5678_17340.
* 2,5-Dioxopentanoate <=> 2-Oxoglutarate. 2,5-Dioxopentanoate + NADP+ + H2O <=> 2-Oxoglutarate + NADPH + H+ (R00264, EC 1.2.1.26, 1.2.1.3). Catalysed by aldehyde dehydrogenase (NAD+): E5678_13145, E5678_13975, E5678_17340; 2,5-dioxopentanoate dehydrogenase: E5678_03450.
* D-Galacturonate => D-Galactaro-1,5-lactone. D-Galacturonate + NAD+ <=> D-Galactaro-1,5-lactone + NADH + H+ (R10841, EC 1.1.1.203). Catalysed by uronate dehydrogenase: E5678_21865.

## Modules complete in this genome
* UDP-GlcA/GalA biosynthesis, UDP-Glc => UDP-GlcA => UDP-GalA (M00999)
